2-Oxocarboxylic acid metabolism - Faucicola osloensis
KEGG pathway mos01210
Organism: Faucicola osloensis (Prokaryotes > Bacteria > other Gammaproteobacteria > Faucicola)
Genes are placed on KEGG's reference pathway by orthology. The organism may not use every step.
Class: Pathway map

2-Oxocarboxylic acids, also called 2-oxo acids and alpha-keto acids, are the most elementary set of metabolites that includes pyruvate (2-oxopropanoate), 2-oxobutanoate, oxaloacetate (2-oxosuccinate) and 2-oxoglutarate. This diagram illustrates the architecture of chain extension and modification reaction modules for 2-oxocarboxylic acids. The chain extension module RM001 is a tricarboxylic pathway where acetyl-CoA derived carbon is used to extend the chain length by one. The chain modification modules RM002 (including RM032) and RM033, together with a reductive amination step (RC00006 or RC00036), generate basic and branched-chain amino acids, respectively. The modification module RM030 is used in the biosynthesis of glucosinolates, a class of plant secondary metabolites, for conversion to oxime followed by addition of thio-glucose moiety. Furthermore, the chain extension from 2-oxoadipate to 2-oxosuberate is followed by coenzyme B biosynthesis in methonogenic archaea.

## Valine/isoleucine biosynthesis, pyruvate => valine / 2-oxobutanoate => isoleucine (module M00019, complete in this genome)
1) Pyruvate => (S)-2-Acetolactate. (S)-2-Acetolactate + CO2 <=> 2 Pyruvate (R00226, EC 2.2.1.6). Catalysed by acetolactate synthase I/II/III large subunit: AXE82_00740; acetolactate synthase I/III small subunit: AXE82_00745.
2) (S)-2-Acetolactate <=> 3-Hydroxy-3-methyl-2-oxobutanoic acid (R05071, EC 1.1.1.86). Catalysed by ketol-acid reductoisomerase: AXE82_00750.
3) 3-Hydroxy-3-methyl-2-oxobutanoic acid => (R)-2,3-Dihydroxy-3-methylbutanoate. (R)-2,3-Dihydroxy-3-methylbutanoate + NADP+ <=> 3-Hydroxy-3-methyl-2-oxobutanoic acid + NADPH + H+ (R04440, EC 1.1.1.86). Catalysed by ketol-acid reductoisomerase: AXE82_00750.
* Alternative to steps 2-3: (S)-2-Acetolactate => (R)-2,3-Dihydroxy-3-methylbutanoate. (R)-2,3-Dihydroxy-3-methylbutanoate + NADP+ <=> (S)-2-Acetolactate + NADPH + H+ (R04439, EC 1.1.1.86). Catalysed by ketol-acid reductoisomerase: AXE82_00750.
4) (R)-2,3-Dihydroxy-3-methylbutanoate => 3-Methyl-2-oxobutanoic acid. (R)-2,3-Dihydroxy-3-methylbutanoate <=> 3-Methyl-2-oxobutanoic acid + H2O (R04441, EC 4.2.1.9). Catalysed by dihydroxy-acid dehydratase: AXE82_02560.
5) 3-Methyl-2-oxobutanoic acid <=> L-Valine. L-Valine + 2-Oxoglutarate <=> 3-Methyl-2-oxobutanoic acid + L-Glutamate (R01214, EC 2.6.1.42). Catalysed by branched-chain amino acid aminotransferase: AXE82_00310.
6) New starting compound: 2-Oxobutanoate => (S)-2-Aceto-2-hydroxybutanoate. Pyruvate + 2-Oxobutanoate <=> (S)-2-Aceto-2-hydroxybutanoate + CO2 (R08648, EC 2.2.1.6). Catalysed by acetolactate synthase I/II/III large subunit: AXE82_00740; acetolactate synthase I/III small subunit: AXE82_00745.
7) (S)-2-Aceto-2-hydroxybutanoate <=> (R)-3-Hydroxy-3-methyl-2-oxopentanoate (R05069, EC 1.1.1.86). Catalysed by ketol-acid reductoisomerase: AXE82_00750.
8) (R)-3-Hydroxy-3-methyl-2-oxopentanoate => (R)-2,3-Dihydroxy-3-methylpentanoate. (R)-2,3-Dihydroxy-3-methylpentanoate + NADP+ <=> (R)-3-Hydroxy-3-methyl-2-oxopentanoate + NADPH + H+ (R05068, EC 1.1.1.86). Catalysed by ketol-acid reductoisomerase: AXE82_00750.
9) (R)-2,3-Dihydroxy-3-methylpentanoate => (S)-3-Methyl-2-oxopentanoic acid. (R)-2,3-Dihydroxy-3-methylpentanoate <=> (S)-3-Methyl-2-oxopentanoic acid + H2O (R05070, EC 4.2.1.9). Catalysed by dihydroxy-acid dehydratase: AXE82_02560.
10) (S)-3-Methyl-2-oxopentanoic acid <=> L-Isoleucine. L-Isoleucine + 2-Oxoglutarate <=> (S)-3-Methyl-2-oxopentanoic acid + L-Glutamate (R02199, EC 2.6.1.42). Catalysed by branched-chain amino acid aminotransferase: AXE82_00310.

## Citrate cycle, first carbon oxidation, oxaloacetate => 2-oxoglutarate (module M00010, complete in this genome)
1) Oxaloacetate + Acetyl-CoA => Citrate. Citrate + CoA <=> Acetyl-CoA + H2O + Oxaloacetate (R00351, EC 2.3.3.1, 2.3.3.5). Catalysed by citrate synthase: gltA (AXE82_05650); 2-methylcitrate synthase: AXE82_02420.
2) Citrate => Isocitrate. Citrate <=> cis-Aconitate + H2O (R01325, EC 4.2.1.3). Catalysed by aconitate hydratase 2 / 2-methylisocitrate dehydratase: AXE82_02100. Then: Isocitrate <=> cis-Aconitate + H2O (R01900, EC 4.2.1.3). Catalysed by aconitate hydratase 2 / 2-methylisocitrate dehydratase: AXE82_02100. Alternatively: Citrate <=> Isocitrate (R01324, EC 4.2.1.3). Catalysed by aconitate hydratase 2 / 2-methylisocitrate dehydratase: AXE82_02100.
3) Isocitrate => 2-Oxoglutarate. Isocitrate + NADP+ <=> Oxalosuccinate + NADPH + H+ (R01899, EC 1.1.1.42). Catalysed by isocitrate dehydrogenase: AXE82_02625. Then: Oxalosuccinate <=> 2-Oxoglutarate + CO2 (R00268, EC 1.1.1.42). Catalysed by isocitrate dehydrogenase: AXE82_02625. Alternatively: Isocitrate + NADP+ <=> 2-Oxoglutarate + CO2 + NADPH + H+ (R00267, EC 1.1.1.42). Catalysed by isocitrate dehydrogenase: AXE82_02625.

## Ornithine biosynthesis, glutamate => ornithine (module M00028, complete in this genome)
1) L-Glutamate => N-Acetyl-L-glutamate. Acetyl-CoA + L-Glutamate <=> CoA + N-Acetyl-L-glutamate (R00259, EC 2.3.1.1). Catalysed by glutamate N-acetyltransferase / amino-acid N-acetyltransferase: argJ (AXE82_00540); amino-acid N-acetyltransferase: AXE82_06790.
2) N-Acetyl-L-glutamate => N-Acetyl-L-glutamate 5-phosphate. ATP + N-Acetyl-L-glutamate <=> ADP + N-Acetyl-L-glutamate 5-phosphate (R02649, EC 2.7.2.8). Catalysed by acetylglutamate kinase: AXE82_09870.
3) N-Acetyl-L-glutamate 5-phosphate => N-Acetyl-L-glutamate 5-semialdehyde. N-Acetyl-L-glutamate 5-semialdehyde + Orthophosphate + NADP+ <=> N-Acetyl-L-glutamate 5-phosphate + NADPH + H+ (R03443, EC 1.2.1.38). Catalysed by N-acetyl-gamma-glutamyl-phosphate reductase: AXE82_02695.
4) N-Acetyl-L-glutamate 5-semialdehyde => N-Acetylornithine. N-Acetylornithine + 2-Oxoglutarate <=> N-Acetyl-L-glutamate 5-semialdehyde + L-Glutamate (R02283, EC 2.6.1.11). Catalysed by acetylornithine/N-succinyldiaminopimelate aminotransferase: AXE82_02065.
5) N-Acetylornithine => L-Ornithine. N-Acetylornithine + H2O <=> Acetate + L-Ornithine (R00669, EC 3.5.1.16). Catalysed by acetylornithine deacetylase: AXE82_09150. Alternatively: N-Acetylornithine + L-Glutamate <=> L-Ornithine + N-Acetyl-L-glutamate (R02282, EC 2.3.1.35). Catalysed by glutamate N-acetyltransferase / amino-acid N-acetyltransferase: argJ.

## Leucine biosynthesis, 2-oxoisovalerate => 2-oxoisocaproate (module M00432, complete in this genome)
1) 3-Methyl-2-oxobutanoic acid + Acetyl-CoA => alpha-Isopropylmalate. alpha-Isopropylmalate + CoA <=> Acetyl-CoA + 3-Methyl-2-oxobutanoic acid + H2O (R01213, EC 2.3.3.13). Catalysed by 2-isopropylmalate synthase: AXE82_00095.
2) alpha-Isopropylmalate => (2R,3S)-3-Isopropylmalate. alpha-Isopropylmalate <=> 2-Isopropylmaleate + H2O (R03968, EC 4.2.1.33). Catalysed by 3-isopropylmalate/(R)-2-methylmalate dehydratase large subunit: AXE82_02970; 3-isopropylmalate/(R)-2-methylmalate dehydratase small subunit: AXE82_02975. Then: (2R,3S)-3-Isopropylmalate <=> 2-Isopropylmaleate + H2O (R04001, EC 4.2.1.33). Catalysed by 3-isopropylmalate/(R)-2-methylmalate dehydratase large subunit: AXE82_02970; 3-isopropylmalate/(R)-2-methylmalate dehydratase small subunit: AXE82_02975.
3) (2R,3S)-3-Isopropylmalate => 4-Methyl-2-oxopentanoate. (2R,3S)-3-Isopropylmalate + NAD+ <=> (2S)-2-Isopropyl-3-oxosuccinate + NADH + H+ (R04426, EC 1.1.1.85). Catalysed by 3-isopropylmalate dehydrogenase: AXE82_02985. Then: 4-Methyl-2-oxopentanoate + CO2 <=> (2S)-2-Isopropyl-3-oxosuccinate (R01652). Non-enzymatic.

## Ectoine biosynthesis, aspartate => ectoine (module M00033, partly present)
1) L-Aspartate => 4-Phospho-L-aspartate. ATP + L-Aspartate <=> ADP + 4-Phospho-L-aspartate (R00480, EC 2.7.2.4). Catalysed by aspartate kinase: AXE82_02575.
2) 4-Phospho-L-aspartate => L-Aspartate 4-semialdehyde. L-Aspartate 4-semialdehyde + Orthophosphate + NADP+ <=> 4-Phospho-L-aspartate + NADPH + H+ (R02291, EC 1.2.1.11). Catalysed by aspartate-semialdehyde dehydrogenase: AXE82_10060.
3) L-Aspartate 4-semialdehyde => L-2,4-Diaminobutanoate. L-Glutamate + L-Aspartate 4-semialdehyde <=> 2-Oxoglutarate + L-2,4-Diaminobutanoate (R06977, EC 2.6.1.76). Catalysed by diaminobutyrate-2-oxoglutarate transaminase: AXE82_06625.
4) L-2,4-Diaminobutanoate => N(gamma)-Acetyldiaminobutyrate. Reaction R06978. No gene is listed for this step.
5) N(gamma)-Acetyldiaminobutyrate => Ectoine. Reaction R06979. No gene is listed for this step.

## Isoleucine biosynthesis, pyruvate => 2-oxobutanoate (module M00535, partly present)
1) Pyruvate => (R)-2-Methylmalate. Reaction R07399. No gene is listed for this step.
2) (R)-2-Methylmalate => 2-Methylmaleate. (R)-2-Methylmalate <=> 2-Methylmaleate + H2O (R03896, EC 4.2.1.35). Catalysed by 3-isopropylmalate/(R)-2-methylmalate dehydratase large subunit: AXE82_02970; 3-isopropylmalate/(R)-2-methylmalate dehydratase small subunit: AXE82_02975.
3) 2-Methylmaleate => D-erythro-3-Methylmalate. 2-Methylmaleate + H2O <=> D-erythro-3-Methylmalate (R03898, EC 4.2.1.35). Catalysed by 3-isopropylmalate/(R)-2-methylmalate dehydratase large subunit: AXE82_02970; 3-isopropylmalate/(R)-2-methylmalate dehydratase small subunit: AXE82_02975.
4) D-erythro-3-Methylmalate => 2-Oxobutanoate. 2-Oxobutanoate + CO2 + NADH + H+ <=> D-erythro-3-Methylmalate + NAD+ (R00994, EC 1.1.1.85). Catalysed by 3-isopropylmalate dehydrogenase: AXE82_02985.

## Further reactions
* 2-Oxoglutarate <=> L-Glutamate. L-Alanine + 2-Oxoglutarate <=> Pyruvate + L-Glutamate (R00258, EC 2.6.1.2). Catalysed by alanine-synthesizing transaminase: AXE82_09170.
* 2-Oxoglutarate => Succinyl-CoA. 2-Oxoglutarate + CoA + NAD+ <=> Succinyl-CoA + CO2 + NADH + H+ (R08549, EC 1.2.1.105). Catalysed by 2-oxoglutarate dehydrogenase E1 component: AXE82_05625; dihydrolipoyl dehydrogenase: AXE82_05615; 2-oxoglutarate dehydrogenase E2 component (dihydrolipoamide succinyltransferase): AXE82_05620.
* 2-Oxoadipate => Glutaryl-CoA. 2-Oxoadipate + CoA + NAD+ <=> Glutaryl-CoA + CO2 + NADH + H+ (R01933, EC 1.2.1.-). Catalysed by dihydrolipoyl dehydrogenase: AXE82_05615; 2-oxoglutarate dehydrogenase E2 component (dihydrolipoamide succinyltransferase): AXE82_05620.
* Pyruvate => Acetyl-CoA. Pyruvate + CoA + NAD+ <=> Acetyl-CoA + CO2 + NADH + H+ (R00209, EC 1.2.1.104). Catalysed by pyruvate dehydrogenase E1 component: aceE (AXE82_01380); dihydrolipoyl dehydrogenase: AXE82_05615; pyruvate dehydrogenase E2 component (dihydrolipoyllysine-residue acetyltransferase): AXE82_01385.
* 3-Methyl-2-oxobutanoic acid => 2-Methylpropanoyl-CoA. 3-Methyl-2-oxobutanoic acid + CoA + NAD+ <=> 2-Methylpropanoyl-CoA + CO2 + NADH + H+ (R01210, EC 1.2.1.25). Catalysed by dihydrolipoyl dehydrogenase: AXE82_05615.
* 2-Oxobutanoate <=> (S)-2-Aminobutanoate. (S)-2-Aminobutanoate + 2-Oxoglutarate <=> 2-Oxobutanoate + L-Glutamate (R10991, EC 2.6.1.42). Catalysed by branched-chain amino acid aminotransferase: AXE82_00310.
* (S)-3-Methyl-2-oxopentanoic acid => (S)-2-Methylbutanoyl-CoA. (S)-3-Methyl-2-oxopentanoic acid + CoA + NAD+ <=> (S)-2-Methylbutanoyl-CoA + CO2 + NADH + H+ (R03171, EC 1.2.1.25). Catalysed by dihydrolipoyl dehydrogenase: AXE82_05615.
* alpha-Isopropylmalate => (2R,3S)-3-Isopropylmalate. (2R,3S)-3-Isopropylmalate <=> alpha-Isopropylmalate (R10170, EC 4.2.1.33). Catalysed by 3-isopropylmalate/(R)-2-methylmalate dehydratase large subunit: AXE82_02970; 3-isopropylmalate/(R)-2-methylmalate dehydratase small subunit: AXE82_02975.
* (2R,3S)-3-Isopropylmalate => 4-Methyl-2-oxopentanoate. (2R,3S)-3-Isopropylmalate + NAD+ <=> 4-Methyl-2-oxopentanoate + CO2 + NADH + H+ (R10052, EC 1.1.1.85). Catalysed by 3-isopropylmalate dehydrogenase: AXE82_02985.
* 4-Methyl-2-oxopentanoate <=> L-Leucine. L-Leucine + 2-Oxoglutarate <=> 4-Methyl-2-oxopentanoate + L-Glutamate (R01090, EC 2.6.1.42). Catalysed by branched-chain amino acid aminotransferase: AXE82_00310.
* 4-Methyl-2-oxopentanoate => 3-Methylbutanoyl-CoA. 4-Methyl-2-oxopentanoate + CoA + NAD+ <=> 3-Methylbutanoyl-CoA + CO2 + NADH + H+ (R01651, EC 1.2.1.25). Catalysed by dihydrolipoyl dehydrogenase: AXE82_05615.
* 2-(2'-Methylthio)ethylmalic acid <=> 3-(2'-Methylthio)ethylmalic acid (R08620, EC 4.2.1.170). Catalysed by 3-isopropylmalate/(R)-2-methylmalate dehydratase large subunit: AXE82_02970.
* Links 2-Oxo-5-methylthiopentanoic acid and Homomethionine. 2-Oxo-5-methylthiopentanoic acid + L-Amino acid <=> Homomethionine + 2-Oxo acid (R08622, EC 2.6.1.-). Catalysed by branched-chain amino acid aminotransferase: AXE82_00310.
* 2-(3'-Methylthio)propylmalic acid <=> 3-(3'-Methylthio)propylmalic acid (R08624, EC 4.2.1.170). Catalysed by 3-isopropylmalate/(R)-2-methylmalate dehydratase large subunit: AXE82_02970.
* Links 2-Oxo-6-methylthiohexanoic acid and Dihomomethionine. 2-Oxo-6-methylthiohexanoic acid + L-Amino acid <=> Dihomomethionine + 2-Oxo acid (R08626, EC 2.6.1.-). Catalysed by branched-chain amino acid aminotransferase: AXE82_00310.
* 2-(4'-Methylthio)butylmalic acid <=> 3-(4'-Methylthio)butylmalic acid (R08628, EC 4.2.1.170). Catalysed by 3-isopropylmalate/(R)-2-methylmalate dehydratase large subunit: AXE82_02970.
* 2-(5'-Methylthio)pentylmalic acid <=> 3-(5'-Methylthio)pentylmalic acid (R08634, EC 4.2.1.170). Catalysed by 3-isopropylmalate/(R)-2-methylmalate dehydratase large subunit: AXE82_02970.
* 2-(6'-Methylthio)hexylmalic acid <=> 3-(6'-Methylthio)hexylmalic acid (R08641, EC 4.2.1.170). Catalysed by 3-isopropylmalate/(R)-2-methylmalate dehydratase large subunit: AXE82_02970.
* 2-(7'-Methylthio)heptylmalic acid <=> 3-(7'-Methylthio)heptylmalic acid (R08645, EC 4.2.1.170). Catalysed by 3-isopropylmalate/(R)-2-methylmalate dehydratase large subunit: AXE82_02970.

## Modules complete in this genome
* Valine/isoleucine biosynthesis, pyruvate => valine / 2-oxobutanoate => isoleucine (M00019)
* Ornithine biosynthesis, glutamate => ornithine (M00028)
* Citrate cycle, first carbon oxidation, oxaloacetate => 2-oxoglutarate (M00010)
* Citrate cycle, second carbon oxidation, 2-oxoglutarate => oxaloacetate (M00011)
* Leucine biosynthesis, 2-oxoisovalerate => 2-oxoisocaproate (M00432)
* Pyruvate oxidation, pyruvate => acetyl-CoA (M00307)

## Related pathways
* Citrate cycle (TCA cycle); Arginine biosynthesis; Alanine, aspartate and glutamate metabolism; Glycine, serine and threonine metabolism; Cysteine and methionine metabolism; Valine, leucine and isoleucine biosynthesis; Lysine biosynthesis; Lysine degradation; Pyruvate metabolism; Propanoate metabolism; Methane metabolism
